Pyrimidine metabolism in Rahnella aquatilis HX2
Subsystem of Path2Models BMID000000141968, a genome-scale metabolic model of Rahnella aquatilis HX2. It holds 79 reactions and 58 genes.
The model assigns no subsystems; reactions are grouped by the KEGG pathway of their KEGG reaction, so a group may be only a fragment of its pathway. Arrows are two-way because the pipeline did not curate directions.

1. ATP:UMP phosphotransferase (MNXR56029_i), EC 2.7.4.14, 2.7.4.22, 2.7.4.25, 2.7.4.4
   UDP + ADP <-> ATP + UMP(2-)  (intracellular)
   Genes: Q7S_04075 or Q7S_07285

2. UMP:diphosphate phospho-alpha-D-ribosyltransferase (MNXR56037_i), EC 2.4.2.9
   uracil + 5-phosphoribosyl diphosphate <-> diphosphate(3-) + UMP(2-)  (intracellular)
   Genes: Q7S_16505

3. Orotidine-5'-phosphate:diphosphate phospho-alpha-D-ribosyl-transferase (MNXR55810_i), EC 2.4.2.10
   orotate + 5-phosphoribosyl diphosphate <-> diphosphate(3-) + orotidine 5'-phosphate(3-)  (intracellular)
   Genes: Q7S_22160

4. orotidine-5'-phosphate carboxy-lyase (UMP-forming) (MNXR3967_i), EC 4.1.1.23
   H(+) + orotidine 5'-phosphate(3-) <-> CO(2) + UMP(2-)  (intracellular)
   Genes: Q7S_12930

5. ATP:uridine 5'-phosphotransferase (MNXR5306_i), EC 2.7.1.48
   H(+) + ADP + UMP(2-) <-> uridine + ATP  (intracellular)
   Genes: Q7S_08500

6. UTP:uridine 5'-phosphotransferase (MNXR59210_i), EC 2.7.1.48
   2 H(+) + UDP + UMP(2-) <-> UTP (3-) + uridine  (intracellular)
   Genes: Q7S_08500

7. GTP:uridine 5'-phosphotransferase (MNXR56043_i), EC 2.7.1.48
   H(+) + uridine + GTP <-> H(+) + GDP(2-) + UMP(2-)  (intracellular)
   Genes: Q7S_08500

8. GTP:cytidine 5'-phosphotransferase (MNXR55181_i), EC 2.7.1.-, 2.7.1.48
   H(+) + cytidine + GTP <-> H(+) + GDP(2-) + CMP  (intracellular)
   Genes: Q7S_08500

9. ITP:uridine 5'-phosphotransferase (MNXR56044_i), EC 2.7.1.48
   2 H(+) + UMP(2-) + IDP <-> uridine + ITP(3-)  (intracellular)
   Genes: Q7S_08500

10. ITP:cytidine 5'-phosphotransferase (MNXR59209_i), EC 2.7.1.48
   2 H(+) + CMP + IDP <-> cytidine + ITP(3-)  (intracellular)
   Genes: Q7S_08500

11. ATP:cytidine 5'-phosphotransferase (MNXR1376_i), EC 2.7.1.-, 2.7.1.48, 2.7.1.76
   H(+) + CMP + ADP <-> ATP + cytidine  (intracellular)
   Genes: Q7S_08500

12. UTP:cytidine 5'-phosphotransferase (MNXR59163_i), EC 2.7.1.48
   2 H(+) + UDP + CMP <-> UTP (3-) + cytidine  (intracellular)
   Genes: Q7S_08500

13. dATP:cytidine 5'-phosphotransferase (MNXR59265_i), EC 2.7.1.48
   H(+) + CMP + dADP <-> dATP + cytidine  (intracellular)
   Genes: Q7S_08500

14. dGTP:cytidine 5'-phosphotransferase (MNXR59318_i), EC 2.7.1.48
   2 H(+) + CMP + dGDP <-> cytidine + dGTP(3-)  (intracellular)
   Genes: Q7S_08500

15. dTTP:cytidine 5'-phosphotransferase (MNXR59319_i), EC 2.7.1.48
   2 H(+) + dTDP + CMP <-> cytidine + dTTP(3-)  (intracellular)
   Genes: Q7S_08500

16. dCTP:cytidine 5'-phosphotransferase (MNXR59359_i), EC 2.7.1.48
   2 H(+) + CMP + dCDP <-> cytidine + dCTP(3-)  (intracellular)
   Genes: Q7S_08500

17. dUTP:cytidine 5'-phosphotransferase (MNXR59360_i), EC 2.7.1.48
   2 H(+) + CMP + dUDP <-> cytidine + dUTP(3-)  (intracellular)
   Genes: Q7S_08500

18. Cytidine-5'-monophosphate phosphohydrolase (MNXR3877_i), EC 3.1.3.1, 3.1.3.2, 3.1.3.5
   H2O + CMP <-> cytidine + phosphate  (intracellular)
   Genes: Q7S_03150 or Q7S_06040

19. Cytidine aminohydrolase (MNXR1374_i), EC 3.5.4.5
   H(+) + H2O + cytidine <-> NH4(+) + uridine  (intracellular)
   Genes: Q7S_06865

20. CTP aminohydrolase (MNXR1476_i), EC 3.5.4.13
   H(+) + H2O + CTP(3-) <-> UTP (3-) + NH4(+)  (intracellular)
   Genes: Q7S_08505

21. UTP:ammonia ligase (ADP-forming) (MNXR1317_i), EC 6.3.4.2
   2 H(+) + CTP(3-) + ADP + phosphate <-> UTP (3-) + NH4(+) + ATP  (intracellular)
   Genes: Q7S_03040

22. Cytosine aminohydrolase (MNXR1306_i), EC 3.5.4.1
   H(+) + H2O + cytosine <-> NH4(+) + uracil  (intracellular)
   Genes: Q7S_01380

23. dCTP aminohydrolase (MNXR1475_i), EC 3.5.4.13, 3.5.4.14
   H(+) + H2O + dCTP(3-) <-> NH4(+) + dUTP(3-)  (intracellular)
   Genes: Q7S_08505

24. dUTP:uridine 5'-phosphotransferase (MNXR59355_i), EC 2.7.1.48
   2 H(+) + dUDP + UMP(2-) <-> uridine + dUTP(3-)  (intracellular)
   Genes: Q7S_08500

25. 2'-Deoxyuridine 5'-triphosphate:oxydized-thioredoxin 2'-oxidoreductase (MNXR4651_i), EC 1.17.4.2
   thioredoxin disulfide + H2O + dUTP(3-) <-> UTP (3-) + thioredoxin  (intracellular)
   Genes: Q7S_02580

26. 2'-Deoxyuridine 5'-diphosphate:oxidized-thioredoxin 2'-oxidoreductase (MNXR55892_i), EC 1.17.4.1
   thioredoxin + UDP <-> thioredoxin disulfide + H2O + dUDP  (intracellular)
   Genes: Q7S_03550 or Q7S_03555 or Q7S_06180 or Q7S_06185

27. ATP:dUDP phosphotransferase (MNXR55763_i), EC 2.7.4.6
   H(+) + ATP + dUDP <-> dUTP(3-) + ADP  (intracellular)
   Genes: Q7S_04965

28. dUTP nucleotidohydrolase (MNXR1816_i), EC 3.6.1.19, 3.6.1.23
   H2O + dUTP(3-) <-> H(+) + diphosphate(3-) + dUMP  (intracellular)
   Genes: Q7S_22140 or Q7S_17890

29. ATP:dUMP phosphotransferase (MNXR56041_i), EC 2.7.4.14, 2.7.4.22, 2.7.4.25, 2.7.4.4, 2.7.4.9, 2.7.4.-
   dUDP + ADP <-> dUMP + ATP  (intracellular)
   Genes: Q7S_14885

30. ATP:deoxyuridine 5'-phosphotransferase (MNXR1812_i), EC 2.7.1.21, 2.7.1.76
   H(+) + dUMP + ADP <-> ATP + 2'-deoxyuridine  (intracellular)
   Genes: Q7S_13165

31. Deoxycytidine aminohydrolase (MNXR1478_i), EC 3.5.4.14, 3.5.4.5
   H(+) + H2O + 2'-deoxycytidine <-> NH4(+) + 2'-deoxyuridine  (intracellular)
   Genes: Q7S_06865

32. deoxyuridine:orthophosphate 2-deoxy-D-ribosyltransferase (MNXR1813_i), EC 2.4.2.1, 2.4.2.2, 2.4.2.23, 2.4.2.4
   2'-deoxyuridine + phosphate <-> uracil + 2-deoxy-alpha-D-ribose 1-phosphate(2-)  (intracellular)
   Genes: Q7S_19450 or Q7S_19460

33. thymidine:phosphate deoxy-alpha-D-ribosyltransferase (MNXR5093_i), EC 2.4.2.2, 2.4.2.4
   thymidine + phosphate <-> thymine + 2-deoxy-alpha-D-ribose 1-phosphate(2-)  (intracellular)
   Genes: Q7S_19460

34. 5-Methylcytosine aminohydrolase (MNXR9867_i), EC 3.5.4.1
   H(+) + H2O + 5-methylcytosine <-> NH4(+) + thymine  (intracellular)
   Genes: Q7S_01380

35. R09983 (MNXR19160_i), EC 3.5.1.-
   H(+) + H2O + (Z)-3-aminoacrylate <-> NH4(+) + 3-oxopropanoate  (intracellular)
   Genes: Q7S_15230

36. 3-hydroxypropionate:NADP+ oxidoreductase (MNXR8993_i), EC 1.1.1.-, 1.1.1.298
   H(+) + 3-oxopropanoate + NADPH <-> NADP(+) + 3-hydroxypropanoate  (intracellular)
   Genes: Q7S_11265 or Q7S_15235

37. NADPH:oxidized-thioredoxin oxidoreductase (MNXR5117_i), EC 1.6.4.5, 1.8.1.9
   H(+) + thioredoxin disulfide + NADPH <-> thioredoxin + NADP(+)  (intracellular)
   Genes: Q7S_06990

38. 2'-Deoxyuridine 5'-triphosphate:oxydized-thioredoxin 2'-oxidoreductase (MNXR4649_i), EC 1.17.4.2
   thioredoxin + CTP(3-) <-> thioredoxin disulfide + H2O + dCTP(3-)  (intracellular)
   Genes: Q7S_02580

39. dCTP:uridine 5'-phosphotransferase (MNXR59354_i), EC 2.7.1.48
   2 H(+) + dCDP + UMP(2-) <-> uridine + dCTP(3-)  (intracellular)
   Genes: Q7S_08500

40. ATP:dCDP phosphotransferase (MNXR55764_i), EC 2.7.4.6
   H(+) + ATP + dCDP <-> dCTP(3-) + ADP  (intracellular)
   Genes: Q7S_04965

41. Deoxycytidine triphosphate:DNA deoxynucleotidyltransferase (DNA-directed) (MNXR14584_i), EC 2.7.7.7
   diphosphate(3-) + DNA <-> dCTP(3-) + DNA  (intracellular)
   Genes: Q7S_00010 or Q7S_04140 or Q7S_04365 or Q7S_14545 or Q7S_14880 or Q7S_16160 or Q7S_16695 or Q7S_19515 or Q7S_19695 or Q7S_22300

42. deoxythymidine triphosphate:DNA deoxynucleotidyltransferase (DNA-directed) (MNXR14585_i), EC 2.7.7.7
   diphosphate(3-) + DNA <-> dTTP(3-) + DNA  (intracellular)
   Genes: Q7S_00010 or Q7S_04140 or Q7S_04365 or Q7S_14545 or Q7S_14880 or Q7S_16160 or Q7S_16695 or Q7S_19515 or Q7S_19695 or Q7S_22300

43. dTTP:uridine 5'-phosphotransferase (MNXR59320_i), EC 2.7.1.48
   2 H(+) + dTDP + UMP(2-) <-> uridine + dTTP(3-)  (intracellular)
   Genes: Q7S_08500

44. ATP:dTDP phosphotransferase (MNXR55761_i), EC 2.7.4.6
   H(+) + dTDP + ATP <-> dTTP(3-) + ADP  (intracellular)
   Genes: Q7S_04965

45. dATP:uridine 5'-phosphotransferase (MNXR59266_i), EC 2.7.1.48
   H(+) + dADP + UMP(2-) <-> dATP + uridine  (intracellular)
   Genes: Q7S_08500

46. dGTP:uridine 5'-phosphotransferase (MNXR59295_i), EC 2.7.1.48
   2 H(+) + dGDP + UMP(2-) <-> uridine + dGTP(3-)  (intracellular)
   Genes: Q7S_08500

47. Uridine 5'-monophosphate phosphohydrolase (MNXR3875_i), EC 3.1.3.1, 3.1.3.2, 3.1.3.25, 3.1.3.31, 3.1.3.5, 3.1.4.16
   H2O + UMP(2-) <-> uridine + phosphate  (intracellular)
   Genes: Q7S_03150 or Q7S_06040

48. Uridine:phosphate alpha-D-ribosyltransferase (MNXR4548_i), EC 2.4.2.2, 2.4.2.3
   uridine + phosphate <-> uracil + alpha-D-ribose 1-phosphate(2-)  (intracellular)
   Genes: Q7S_21160

49. uracil,FMNH2:oxygen oxidoreductase (uracil hydroxylating, ring-opening) (MNXR61268_i), EC 1.14.99.46
   H(+) + (Z)-3-ureidoacrylate peracid + flavin mononucleotide <-> uracil + FMNH2 + dioxygen  (intracellular)
   Genes: Q7S_15215 or Q7S_15240

50. 2'-Deoxycytidine diphosphate:oxidized-thioredoxin 2'-oxidoreductase (MNXR55890_i), EC 1.17.4.1
   thioredoxin + CDP <-> thioredoxin disulfide + H2O + dCDP  (intracellular)
   Genes: Q7S_03550 or Q7S_03555 or Q7S_06180 or Q7S_06185

51. ATP:dCMP phosphotransferase (MNXR55188_i), EC 2.7.4.14, 2.7.4.25, 2.7.4.-
   dCDP + ADP <-> dCMP(2-) + ATP  (intracellular)
   Genes: Q7S_07285

52. 2'-Deoxycytidine 5'-monophosphate phosphohydrolase (MNXR3876_i), EC 3.1.3.-, 3.1.3.5
   H2O + dCMP(2-) <-> 2'-deoxycytidine + phosphate  (intracellular)
   Genes: Q7S_03150 or Q7S_06040

53. dCDP nucleotidohydrolase (MNXR55753_i), EC 3.6.1.12, 3.6.1.15, 3.6.1.19, 3.6.1.6, 3.6.1.9
   H2O + dCDP <-> H(+) + dCMP(2-) + phosphate  (intracellular)
   Genes: Q7S_07285

54. 5,10-Methylenetetrahydrofolate:dUMP C-methyltransferase (MNXR5095_i), EC 2.1.1.45
   (6R)-5,10-methylenetetrahydrofolate + dUMP <-> dTMP + dihydrofolate(2-)  (intracellular)
   Genes: Q7S_03925

55. ATP:dTMP phosphotransferase (MNXR55303_i), EC 2.7.4.12, 2.7.4.9
   dTDP + ADP <-> dTMP + ATP  (intracellular)
   Genes: Q7S_14885

56. Thymidylate 5'-phosphohydrolase (MNXR3878_i), EC 3.1.3.35, 3.1.3.5
   H2O + dTMP <-> thymidine + phosphate  (intracellular)
   Genes: Q7S_03150 or Q7S_06040

57. ATP:thymidine 5'-phosphotransferase (MNXR5091_i), EC 2.7.1.21
   H(+) + dTMP + ADP <-> ATP + thymidine  (intracellular)
   Genes: Q7S_13165

58. UTP:RNA uridylyltransferase (MNXR59158_i), EC 2.7.7.48, 2.7.7.52, 2.7.7.6
   diphosphate(3-) + A 3'-phosphopolynucleotide <-> UTP (3-) + A 3'-phosphopolynucleotide  (intracellular)
   Genes: Q7S_01835 or Q7S_20995 or Q7S_21000 or Q7S_22200

59. polyribonucleotide:phosphate uridylyltransferase (MNXR59153_i), EC 2.7.7.8
   UDP + A 3'-phosphopolynucleotide <-> A 3'-phosphopolynucleotide + phosphate  (intracellular)
   Genes: Q7S_02440

60. CTP:RNA cytidylyltransferase (DNA-directed) (MNXR59157_i), EC 2.7.7.48, 2.7.7.6
   A 3'-phosphopolynucleotide + CTP(3-) <-> diphosphate(3-) + A 3'-phosphopolynucleotide  (intracellular)
   Genes: Q7S_01835 or Q7S_20995 or Q7S_21000 or Q7S_22200

61. polyribonucleotide:phosphate cytidylyltransferase (MNXR59155_i), EC 2.7.7.8
   CDP + A 3'-phosphopolynucleotide <-> A 3'-phosphopolynucleotide + phosphate  (intracellular)
   Genes: Q7S_02440

62. Uridine triphosphate pyrophosphohydrolase (MNXR3903_i), EC 3.1.3.31, 3.1.4.1, 3.6.1.19, 3.6.1.23, 3.6.1.8, 3.6.1.9
   H(+) + diphosphate(3-) + UMP(2-) <-> UTP (3-) + H2O  (intracellular)
   Genes: Q7S_03035 or Q7S_17890

63. ATP:UDP phosphotransferase (MNXR55759_i), EC 2.7.4.6
   H(+) + UDP + ATP <-> UTP (3-) + ADP  (intracellular)
   Genes: Q7S_04965

64. UTP:L-glutamine amido-ligase (ADP-forming) (MNXR32700_i), EC 6.3.4.2
   2 H(+) + CTP(3-) + ADP + L-glutamate + phosphate <-> UTP (3-) + H2O + ATP + L-glutamine zwitterion  (intracellular)
   Genes: Q7S_03040

65. hydrogen-carbonate:L-glutamine amido-ligase (ADP-forming, carbamate-phosphorylating) (MNXR33037_i), EC 6.3.5.5
   H2O + 2 ATP + L-glutamine zwitterion + bicarbonate <-> 2 H(+) + carbamoyl phosphate(2-) + 2 ADP + L-glutamate + phosphate  (intracellular)
   Genes: Q7S_19230 or Q7S_19235

66. carbamoyl-phosphate:L-aspartate carbamoyltransferase (MNXR856_i), EC 2.1.3.2
   H(+) + N-carbamoyl-L-aspartate(2-) + phosphate <-> carbamoyl phosphate(2-) + L-aspartate(1-)  (intracellular)
   Genes: Q7S_19810 or Q7S_19815

67. CTP diphosphohydrolase (diphosphate-forming) (MNXR3899_i), EC 3.6.1.-, 3.6.1.19, 3.6.1.8
   H2O + CTP(3-) <-> H(+) + diphosphate(3-) + CMP  (intracellular)
   Genes: Q7S_03035

68. UDP-glucose glucophosphohydrolase (MNXR39729_i), EC 3.6.1.45, 3.6.1.8, 3.6.1.9
   H2O + UDP-D-glucose(2-) <-> 2 H(+) + UMP(2-) + alpha-D-glucose 1-phosphate(2-)  (intracellular)
   Genes: Q7S_03035

69. (S)-dihydroorotate:fumarate oxidoreductase (MNXR9364_i), EC 1.3.98.1
   orotate + succinate(2-) <-> (S)-dihydroorotate + fumarate(2-)  (intracellular)
   Genes: Q7S_07435

70. (S)-dihydroorotate amidohydrolase (MNXR1576_i), EC 3.5.2.3
   H2O + (S)-dihydroorotate <-> H(+) + N-carbamoyl-L-aspartate(2-)  (intracellular)
   Genes: Q7S_14960 or Q7S_20280

71. (S)-dihydroorotate:quinone oxidoreductase (MNXR59294_i), EC 1.3.5.2
   orotate + a quinol <-> a quinone + (S)-dihydroorotate  (intracellular)
   Genes: Q7S_07435

72. (S)-dihydroorotate:NAD+ oxidoreductase (MNXR5700_i), EC 1.3.1.14, 1.3.3.2, 1.3.99.11
   H(+) + NADH(2-) + orotate <-> (S)-dihydroorotate + NAD(+)  (intracellular)
   Genes: Q7S_07435

73. ATP:CDP phosphotransferase (MNXR55760_i), EC 2.7.4.3, 2.7.4.6
   H(+) + CDP + ATP <-> CTP(3-) + ADP  (intracellular)
   Genes: Q7S_04965

74. ATP:CMP phosphotransferase (MNXR55182_i), EC 2.7.4.14, 2.7.4.25, 2.7.4.3
   CDP + ADP <-> ATP + CMP  (intracellular)
   Genes: Q7S_07285

75. 2',3'-Cyclic UMP 3'-nucleotidohydrolase (MNXR34_i), EC 3.1.4.16
   H2O + 2',3'-cyclic UMP <-> H(+) + 3'-UMP  (intracellular)
   Genes: Q7S_02230

76. 2',3'-Cyclic CMP 3'-nucleotidohydrolase (MNXR35_i), EC 3.1.4.16
   H2O + 2',3'-cyclic CMP <-> H(+) + 3'-CMP  (intracellular)
   Genes: Q7S_02230

77. (Z)-3-ureidoacrylate-peracid amidohydrolase (MNXR19130_i), EC 3.5.1.-, 3.5.1.110
   H2O + (Z)-3-ureidoacrylate peracid <-> H(+) + (Z)-3-aminoperacrylic acid + carbamate  (intracellular)
   Genes: Q7S_15220

78. R09982 (MNXR19159_i)
   (Z)-3-aminoperacrylic acid <-> (Z)-3-aminoacrylate  (intracellular)
   Genes: Q7S_15225

79. Ureidoacrylate amidohydrolase (MNXR19157_i), EC 3.5.1.110
   H2O + (Z)-3-ureidoacrylate <-> H(+) + (Z)-3-aminoacrylate + carbamate  (intracellular)
   Genes: Q7S_15220